superpathway of chorismate metabolism in Lactiplantibacillus plantarum ZJ316
Subsystem of Lactobacillus plantarum ZJ316 (Tjmoutinho/Lactobacillus), a genome-scale metabolic model of Lactiplantibacillus plantarum ZJ316. It holds 3 reactions and 2 genes.
The model file names no subsystems; reactions are grouped by the subsystem or pathway that their identifiers have in BiGG, VMH, KEGG or MetaCyc, so a group may be only a fragment of its pathway.

1. GTP 7,8-8,9-dihydrolase, EC 3.5.4.16
   H2O + GTP => Formate + H+ + 7,8-Dihydroneopterin 3'-triphosphate  (cytosol)
   Genes: 1284663_._3_._peg_._3097 or 1284663_._3_._peg_._3122

2. 1,4-dihydroxy-2-naphthoate octaprenyltransferase, EC 2.5.1.74
   1-4-Dihydroxy-2-naphthoate + Farnesylfarnesylgeraniol => CO2 + PPi + 2-Demethylmenaquinol 8  (cytosol)

3. S-adenosylmethione:2-demthylmenaquinole methyltransferase (menaquinone 8), EC 2.1.1.163
   S-Adenosyl-L-methionine + 2-Demethylmenaquinol 8 => S-Adenosyl-homocysteine + H+ + Menaquinol 8  (cytosol)

Genes: 1284663_._3_._peg_._3097, 1284663_._3_._peg_._3122